Biotin metabolism in Rhodothermus marinus DSM 4252
Subsystem of KBase model GCF_000024845.1, a genome-scale metabolic model of Rhodothermus marinus DSM 4252. It holds 3 reactions and 3 genes.
The model file names no subsystems; reactions are grouped by the subsystem or pathway that their identifiers have in BiGG, VMH, KEGG or MetaCyc, so a group may be only a fragment of its pathway.

1. 6-Carboxyhexanoyl-CoA:L-alanine C-carboxyhexanoyltransferase (decarboxylating) (rxn02297_c0), EC 2.3.1.47
   L-Alanine + H+ + Pimeloyl-CoA => CoA + CO2 + 8-Amino-7-oxononanoate  (cytosol)
   Genes: RMAR_RS00545

2. S-Adenosyl-L-methionine:8-amino-7-oxononanoate aminotransferase (rxn02312_c0), EC 2.6.1.62
   S-Adenosyl-L-methionine + 8-Amino-7-oxononanoate <=> 7-8-Diaminononanoate + S-Adenosyl-4-methylthio-2-oxobutanoate  (cytosol)
   Genes: RMAR_RS00535

3. 7,8-Diaminononanoate:carbon-dioxide cyclo-ligase (rxn02277_c0), EC 6.3.3.3
   ATP + CO2 + 7-8-Diaminononanoate => ADP + Phosphate + 3 H+ + Dethiobiotin  (cytosol)
   Genes: RMAR_RS00530

Genes: RMAR_RS00535, RMAR_RS00530, RMAR_RS00545